One subsystem of Arnold2014_WT_cold_Loopless_tpt2 (HAHerrmann/FluxSamplingCol0Fum2), a genome-scale metabolic model of Arabidopsis thaliana: 20 reactions and 21 genes.

reaction | equation | compartment | EC | gene rule | PMID
adenylate kinase | ATP + Adenosine 5-phosphate => 2 ADP | cytosol | 2.7.4.3 | ADK or AT5G50370 or ADK1 | - Closed in the default model.
adenylate kinase | ATP + Adenosine 5-phosphate => 2 ADP | chloroplast | 2.7.4.3 | AT5G35170 or ADK or AMK2 | -
Nucleoside-diphosphate kinase | Guanosine diphosphate + ATP => ADP + H+, proton + Guanosine triphosphate | chloroplast | 2.7.4.6 | 6*(NDPK1 or NDPK2) | 18823588
guanylate kinase | Guanosine 5-phosphate + H+, proton + ATP => Guanosine diphosphate + ADP | cytosol | 2.7.4.8 | GK-1 or AGK2 | - Closed in the default model.
Ribonucleoside-diphosphate reductase | Guanosine diphosphate + Reduced thioredoxin => H2O, water + 2-Deoxyguanosine 5-diphosphate + Oxidized thioredoxin | cytosol | 1.17.4.1 | 2*(RNR1) and 2*(RNR2A or TSO2) | - Closed in the default model.
Nucleoside-triphosphatase | H2O, water + Cytidine triphosphate => Cytidine diphosphate + Orthophosphate | cytosol | 3.6.1.15 | APY1 | -
Ribonucleoside-diphosphate reductase | Reduced thioredoxin + Cytidine diphosphate => H2O, water + 2-Deoxycytidine 5-diphosphate + Oxidized thioredoxin | cytosol | 1.17.4.1 | 2*(RNR1) and 2*(RNR2A or TSO2) | -
Deoxyuridine-triphosphatase | 2-Deoxyuridine 5-triphosphate + H2O, water => 2 H+, proton + 2-Deoxyuridine 5-monophosphate + Diphosphate, Pyrophosphate | cytosol | 3.6.1.23 | 3*(DUT1) | - Closed in the default model.
UMP/CMP kinase | Uridine 5-phosphate + H+, proton + ATP => ADP + Uridine diphosphate | cytosol | 2.7.4.14 | PYR6 | -
Ribonucleoside-diphosphate reductase | Reduced thioredoxin + Uridine diphosphate => H2O, water + Oxidized thioredoxin + 2-Deoxyuridine 5-diphosphate | cytosol | 1.17.4.1 | 2*(RNR1) and 2*(RNR2A or TSO2) | - Closed in the default model.
Nucleoside-diphosphate kinase | 2-Deoxyuridine 5-diphosphate + ATP => 2-Deoxyuridine 5-triphosphate + ADP | cytosol | 2.7.4.6 | 6*(NDPK1 or NDPK2) | 18823588 Closed in the default model.
Nucleoside-diphosphate kinase | Uridine diphosphate + ATP => ADP + H+, proton + Uridine triphosphate | cytosol | 2.7.4.6 | 6*(NDPK1 or NDPK2) | 18823588
Ribonucleoside-diphosphate reductase | ADP + H+, proton + Reduced thioredoxin => 2-Deoxyadenosine 5-diphosphate + Oxidized thioredoxin + H2O, water | cytosol | 1.17.4.1 | 2*(RNR1) and 2*(RNR2A or TSO2) | - Closed in the default model.
Nucleoside-diphosphate kinase | 2-Deoxyadenosine 5-diphosphate + ATP => ADP + 2-Deoxyadenosine 5-triphosphate | cytosol | 2.7.4.6 | 6*(NDPK1 or NDPK2) | 18823588 Closed in the default model.
Thymidine monophosphate kinase | 2-Deoxythymidine 5-monophosphate + H+, proton + ATP => 2-Deoxythymidine 5-diphosphate + ADP | cytosol | 2.7.4.9 | ZEU1 | - Closed in the default model.
Nucleoside-diphosphate kinase | ATP + 2-Deoxythymidine 5-diphosphate => ADP + 2-Deoxythymidine 5-triphosphate | cytosol | 2.7.4.6 | 6*(NDPK1 or NDPK2) | 18823588 Closed in the default model.
Thymidylate synthase | 5,10-Methylenetetrahydrofolate + 2-Deoxyuridine 5-monophosphate => Dihydrofolate + 2-Deoxythymidine 5-monophosphate | cytosol | 2.1.1.45 | THY-1 or AT2G21550 | - Closed in the default model.
Nucleoside-diphosphate kinase | 2-Deoxycytidine 5-diphosphate + ATP => ADP + 2-Deoxycytidine 5-triphosphate | cytosol | 2.7.4.6 | 6*(NDPK1 or NDPK2) | 18823588
Nucleoside-diphosphate kinase | 2-Deoxyguanosine 5-diphosphate + ATP => ADP + 2-Deoxyguanosine 5-triphosphate | cytosol | 2.7.4.6 | 6*(NDPK1 or NDPK2) | 18823588 Closed in the default model.
Nucleoside-diphosphate kinase | Guanosine diphosphate + ATP => ADP + H+, proton + Guanosine triphosphate | cytosol | 2.7.4.6 | 6*(NDPK1 or NDPK2) | 18823588 Closed in the default model.

Genes: ADK, AT5G50370, ADK1, AT5G35170, AMK2, GK-1, AGK2, PYR6, APY1, 2*, RNR1, RNR2A, TSO2, 3*, DUT1, THY-1, AT2G21550, ZEU1, 6*, NDPK1, NDPK2

Subsystem: nucleotide metabolism